A KEGG organism pathway
Organism: Blautia producta (Prokaryotes > Bacteria > Clostridia > Blautia)
The steps and any description are KEGG's general ones. This genome's genes are matched to them by orthology.

Genes
* pnp (PMF13cell1_03005): polyribonucleotide nucleotidyltransferase [K00962; EC 2.7.7.8]
* dnaC_2 (PMF13cell1_05036): replicative DNA helicase [K02314; EC 5.6.2.3]
* dnaC_1 (PMF13cell1_00051): DNA replication protein DnaC [K02315]
* dnaG_1 (PMF13cell1_04416): DNA primase [K02316; EC 2.7.7.101]
* polA_2 (PMF13cell1_04378): DNA polymerase I [K02335; EC 2.7.7.7]
* dnaE (PMF13cell1_00587): DNA polymerase III subunit alpha [K02337; EC 2.7.7.7]
* dnaN (PMF13cell1_01561): DNA polymerase III subunit beta [K02338; EC 2.7.7.7]
* dnaX_2 (PMF13cell1_01361): DNA polymerase III subunit delta' [K02341; EC 2.7.7.7]
* polC_3 (PMF13cell1_03793): DNA polymerase III subunit epsilon [K02342; EC 2.7.7.7]
* polC_4 (PMF13cell1_05512): DNA polymerase III subunit epsilon [K02342; EC 2.7.7.7]
* dnaX_1 (PMF13cell1_00720): DNA polymerase III subunit gamma/tau [K02343; EC 2.7.7.7]
* ssbA_2 (PMF13cell1_05042): single-strand DNA-binding protein [K03111]
* topB_1 (PMF13cell1_00122): DNA topoisomerase III [K03169; EC 5.6.2.1]
* topB_2 (PMF13cell1_04570): DNA topoisomerase III [K03169; EC 5.6.2.1]
* topB_3 (PMF13cell1_04871): DNA topoisomerase III [K03169; EC 5.6.2.1]
* sbcC (PMF13cell1_04290): DNA repair protein SbcC/Rad50 [K03546]
* sbcD (PMF13cell1_04291): DNA repair protein SbcD/Mre11 [K03547]
* ruvA (PMF13cell1_04170): holliday junction DNA helicase RuvA [K03550]
* ruvB_2 (PMF13cell1_04169): holliday junction DNA helicase RuvB [K03551; EC 5.6.2.4]
* recA (PMF13cell1_04681): recombination protein RecA [K03553]
* recX (PMF13cell1_04680): regulatory protein [K03565]
* recD2 (PMF13cell1_05005): exodeoxyribonuclease V alpha subunit [K03581; EC 3.1.11.5]
* recO (PMF13cell1_04829): DNA repair protein RecO (recombination protein O) [K03584]
* recF_2 (PMF13cell1_01563): DNA replication and repair protein RecF [K03629]
* recN (PMF13cell1_04693): DNA repair protein RecN (Recombination protein N) [K03631]
* recQ_1 (PMF13cell1_01464): ATP-dependent DNA helicase RecQ [K03654; EC 5.6.2.4]
* recQ_2 (PMF13cell1_01486): ATP-dependent DNA helicase RecQ [K03654; EC 5.6.2.4]
* recQ_3 (PMF13cell1_03652): ATP-dependent DNA helicase RecQ [K03654; EC 5.6.2.4]
* uvrD1 (PMF13cell1_03649): ATP-dependent DNA helicase UvrD1 [K03657; EC 5.6.2.4]
* recU (PMF13cell1_04135): recombination protein U [K03700]
* polC_2 (PMF13cell1_02141): DNA polymerase III subunit alpha, Gram-positive type [K03763; EC 2.7.7.7]
* priA (PMF13cell1_04942): primosomal protein N' (replication factor Y) (superfamily II helicase) [K04066; EC 5.6.2.4]
* recR (PMF13cell1_00718): recombination protein RecR [K06187]
* recJ (PMF13cell1_03362): single-stranded-DNA-specific exonuclease [K07462; EC 3.1.-.-]
* addA (PMF13cell1_01852): ATP-dependent helicase/nuclease subunit A [K16898; EC 5.6.2.4, 3.1.-.-]
* addB (PMF13cell1_01851): ATP-dependent helicase/nuclease subunit B [K16899; EC 5.6.2.4, 3.1.-.-]

The pathway described above: Homologous recombination - Blautia producta
KEGG pathway bpro03440
Class: Genetic Information Processing > Replication and repair
